AGORA2 Ruminiclostridium nov ERR1022440: Inositol phosphate metabolism
Organism: Ruminiclostridium nov ERR1022440
6 reactions and 22 genes.

- myo-inositol + NAD+ → 2-Inosose + H+ + NADH in the cytosol. inositol 2 dehydrogenase (EC 1.1.1.18), encoded by ERR1022440.contigs.RAST.CDS.237 or ERR1022440.contigs.RAST.CDS.402 or ERR1022440.contigs.RAST.CDS.408 or ERR1022440.contigs.RAST.CDS.1964 or ERR1022440.contigs.RAST.CDS.1142 or ERR1022440.contigs.RAST.CDS.8 or ERR1022440.contigs.RAST.CDS.2457 or ERR1022440.contigs.RAST.CDS.9 or ERR1022440.contigs.RAST.CDS.3011. MetaNetX MNXR3109.
- 2-Inosose → D-2,3-Diketo 4-deoxy-epi-inositol + H2O in the cytosol. 2-Inosose dehydratase (EC 4.2.1.44), encoded by ERR1022440.contigs.RAST.CDS.1652 or ERR1022440.contigs.RAST.CDS.2458 or ERR1022440.contigs.RAST.CDS.10 or ERR1022440.contigs.RAST.CDS.1077 or ERR1022440.contigs.RAST.CDS.1 or ERR1022440.contigs.RAST.CDS.411. MetaNetX MNXR73960.
- D-2,3-Diketo 4-deoxy-epi-inositol + H2O → 2-deoxy-5-keto-D-gluconic acid + H+ in the cytosol. D-2,3-Diketo 4-deoxy-epi-inositol dehydratase (EC 3.7.1), encoded by ERR1022440.contigs.RAST.CDS.2099 or ERR1022440.contigs.RAST.CDS.1595 or ERR1022440.contigs.RAST.CDS.412. MetaNetX MNXR87216.
- 5-Deoxy glucuronic acid ⇌ 2-deoxy-5-keto-D-gluconic acid in the cytosol. 5-deoxy-glucuronate isomerase (EC 5.3.1.-) (EC 5.3.1.30), encoded by ERR1022440.contigs.RAST.CDS.2098 or ERR1022440.contigs.RAST.CDS.414 or ERR1022440.contigs.RAST.CDS.1596. MetaNetX MNXR18179.
- ATP + 2-deoxy-5-keto-D-gluconic acid → ADP + 6-phosphonato-5-dehydro-2-deoxy-D-gluconate(3-) + H+ in the cytosol. 2-Deoxy-5-Keto-D-gluconate kinase (EC 2.7.1.92), encoded by ERR1022440.contigs.RAST.CDS.416 and (ERR1022440.contigs.RAST.CDS.1596 or ERR1022440.contigs.RAST.CDS.414 or ERR1022440.contigs.RAST.CDS.2098). MetaNetX MNXR8291.
- D-2,3-Diketo 4-deoxy-epi-inositol + H2O → 5-Deoxy glucuronic acid + H+ in the cytosol. D-2,3-Dikety 4-deoxy-epi-inisitol dehydratase (EC 3.7.1.22), encoded by ERR1022440.contigs.RAST.CDS.2099 or ERR1022440.contigs.RAST.CDS.1595 or ERR1022440.contigs.RAST.CDS.412. MetaNetX MNXR75503.